A KEGG organism pathway
Organism: Coccidioides posadasii (Eukaryotes > Fungi > Ascomycetes > Eurotiomycetes) (part 1 of 2)
Derived from the reference map by orthology, which does not show that the pathway is active here.

[Reaction sequence 1]
1) beta-D-Glucose 6-phosphate <=> D-Glucono-1,5-lactone 6-phosphate. beta-D-Glucose 6-phosphate + NADP+ <=> D-Glucono-1,5-lactone 6-phosphate + NADPH + H+ (R02736, EC 1.1.1.363, 1.1.1.49). Catalysed by glucose-6-phosphate 1-dehydrogenase: ZWF1 (9693477), CPC735_042930. Alternatively: beta-D-Glucose 6-phosphate + NAD+ <=> D-Glucono-1,5-lactone 6-phosphate + NADH + H+ (R10907, EC 1.1.1.363). Catalysed by glucose-6-phosphate 1-dehydrogenase: ZWF1, CPC735_042930.
2) D-Glucono-1,5-lactone 6-phosphate <=> 6-Phospho-D-gluconate. D-Glucono-1,5-lactone 6-phosphate + H2O <=> 6-Phospho-D-gluconate (R02035, EC 3.1.1.31). Catalysed by 6-phosphogluconolactonase: SOL1 (9696970), CPC735_070130.
3) 6-Phospho-D-gluconate <=> D-Ribulose 5-phosphate. 6-Phospho-D-gluconate + NADP+ <=> D-Ribulose 5-phosphate + CO2 + NADPH + H+ (R01528, EC 1.1.1.44). Catalysed by 6-phosphogluconate dehydrogenase: GND1 (9691474), CPC735_052290. Alternatively: 6-Phospho-D-gluconate + NAD+ <=> D-Ribulose 5-phosphate + CO2 + NADH + H+ (R10221, EC 1.1.1.343). Catalysed by 6-phosphogluconate dehydrogenase: GND1, CPC735_052290.
4) D-Ribulose 5-phosphate <=> D-Xylulose 5-phosphate (R01529, EC 5.1.3.1). Catalysed by ribulose-phosphate 3-epimerase: RPE1 (9691262), CPC735_050170.
5) From the product of step 3: D-Ribulose 5-phosphate <=> D-Ribose 5-phosphate. D-Ribose 5-phosphate <=> D-Ribulose 5-phosphate (R01056, EC 5.3.1.6). Catalysed by ribose 5-phosphate isomerase A: RKI1 (9694680), CPC735_023760; ribose 5-phosphate isomerase B: D8B26_004251 (9690578), CPC735_019920.
6) D-Ribose 5-phosphate + D-Xylulose 5-phosphate <=> Sedoheptulose 7-phosphate + D-Glyceraldehyde 3-phosphate. Sedoheptulose 7-phosphate + D-Glyceraldehyde 3-phosphate <=> D-Ribose 5-phosphate + D-Xylulose 5-phosphate (R01641, EC 2.2.1.1). Catalysed by transketolase: TKL1 (9694713), CPC735_024090.
7) Sedoheptulose 7-phosphate + D-Glyceraldehyde 3-phosphate <=> D-Erythrose 4-phosphate + D-Fructose 6-phosphate (R08575, EC 2.2.1.2). Catalysed by transaldolase: TAL1 (9695430), CPC735_031260.
8) D-Erythrose 4-phosphate + D-Xylulose 5-phosphate <=> D-Fructose 6-phosphate + D-Glyceraldehyde 3-phosphate. D-Fructose 6-phosphate + D-Glyceraldehyde 3-phosphate <=> D-Erythrose 4-phosphate + D-Xylulose 5-phosphate (R01067, EC 2.2.1.1). Catalysed by transketolase: TKL1, CPC735_024090.
9) D-Fructose 6-phosphate <=> alpha-D-Glucose 6-phosphate. alpha-D-Glucose 6-phosphate <=> D-Fructose 6-phosphate (R13199, EC 5.3.1.9). Catalysed by glucose-6-phosphate isomerase: PGI1 (9693349), CPC735_041650.
10) alpha-D-Glucose 6-phosphate <=> beta-D-Glucose 6-phosphate (R02739, EC 5.1.3.15, 5.3.1.9). Catalysed by glucose-6-phosphate 1-epimerase: D8B26_004527 (9690561), CPC735_022450; glucose-6-phosphate isomerase: PGI1, CPC735_041650.

[Reaction sequence 2]
1) Sulfate <=> Adenylyl sulfate. ATP + Sulfate <=> Diphosphate + Adenylyl sulfate (R00529, EC 2.7.7.4). Catalysed by sulfate adenylyltransferase: MET3 (9692009), CPC735_057640.
2) Adenylyl sulfate <=> 3'-Phosphoadenylyl sulfate. ATP + Adenylyl sulfate <=> ADP + 3'-Phosphoadenylyl sulfate (R00509, EC 2.7.1.25). Catalysed by adenylylsulfate kinase: MET14 (9695609), CPC735_033050.
3) 3'-Phosphoadenylyl sulfate <=> Sulfite. Thioredoxin + 3'-Phosphoadenylyl sulfate <=> Thioredoxin disulfide + Sulfite + Adenosine 3',5'-bisphosphate (R02021, EC 1.8.4.8). Catalysed by phosphoadenosine phosphosulfate reductase: D8B26_005293 (9692008), CPC735_057630.
4) Sulfite <=> Hydrogen sulfide. Hydrogen sulfide + 3 NADP+ + 3 H2O <=> Sulfite + 3 NADPH + 3 H+ (R00858, EC 1.8.1.2). Catalysed by sulfite reductase (NADPH) flavoprotein alpha-component: D8B26_001846 (9691328), CPC735_050830; sulfite reductase (NADPH) hemoprotein beta-component: D8B26_005126 (9692157), CPC735_059120.

[Reaction sequence 3 (genes listed for only part of it)]
1) CO2 + D-Ribulose 1,5-bisphosphate <=> 3-Phospho-D-glycerate. Reaction R00024. No gene is listed for this step.
2) 3-Phospho-D-glycerate <=> 3-Phospho-D-glyceroyl phosphate. ATP + 3-Phospho-D-glycerate <=> ADP + 3-Phospho-D-glyceroyl phosphate (R01512, EC 2.7.2.3). Catalysed by phosphoglycerate kinase: PGK1 (9697721), CPC735_014000.
3) 3-Phospho-D-glyceroyl phosphate <=> D-Glyceraldehyde 3-phosphate. D-Glyceraldehyde 3-phosphate + Orthophosphate + NAD+ <=> 3-Phospho-D-glyceroyl phosphate + NADH + H+ (R01061, EC 1.2.1.12). Catalysed by glyceraldehyde 3-phosphate dehydrogenase (phosphorylating): D8B26_006346 (9695210), CPC735_029060.
4) D-Glyceraldehyde 3-phosphate <=> Glycerone phosphate (R01015, EC 5.3.1.1). Catalysed by triosephosphate isomerase (TIM): D8B26_004252 (9690579), TPI1 (9692755), CPC735_017410, CPC735_019930.
5) D-Glyceraldehyde 3-phosphate + Glycerone phosphate <=> D-Fructose 1,6-bisphosphate. D-Fructose 1,6-bisphosphate <=> Glycerone phosphate + D-Glyceraldehyde 3-phosphate (R01068, EC 4.1.2.13). Catalysed by fructose-bisphosphate aldolase, class II: FBA1_1 (9694080), D8B26_002729 (9694729), CPC735_006240, CPC735_024250.
6) D-Fructose 1,6-bisphosphate <=> D-Fructose 6-phosphate. D-Fructose 1,6-bisphosphate + H2O <=> D-Fructose 6-phosphate + Orthophosphate (R00762, EC 3.1.3.11). Catalysed by fructose-1,6-bisphosphatase I: FBP1 (9691155), CPC735_049100.
7) D-Fructose 6-phosphate + D-Glyceraldehyde 3-phosphate <=> D-Erythrose 4-phosphate + D-Xylulose 5-phosphate. Reaction R01067 (TKL1, CPC735_024090), as in step 8 of reaction sequence 1.
8) D-Erythrose 4-phosphate + Glycerone phosphate <=> Sedoheptulose 1,7-bisphosphate. Sedoheptulose 1,7-bisphosphate <=> Glycerone phosphate + D-Erythrose 4-phosphate (R01829, EC 4.1.2.13). Catalysed by fructose-bisphosphate aldolase, class II: FBA1_1, D8B26_002729, CPC735_006240, CPC735_024250.
9) From the product of step 7: D-Erythrose 4-phosphate + D-Fructose 6-phosphate <=> Sedoheptulose 7-phosphate + D-Glyceraldehyde 3-phosphate. Reaction R08575 (TAL1, CPC735_031260), as in step 7 of reaction sequence 1.
10) From the product of step 8: Sedoheptulose 1,7-bisphosphate <=> Sedoheptulose 7-phosphate. Reaction R01845. No gene is listed for this step.
11) Sedoheptulose 7-phosphate + D-Glyceraldehyde 3-phosphate <=> D-Ribose 5-phosphate + D-Xylulose 5-phosphate. Reaction R01641 (TKL1, CPC735_024090), as in step 6 of reaction sequence 1.
12) D-Ribose 5-phosphate <=> D-Ribulose 5-phosphate. Reaction R01056 (RKI1, CPC735_023760, D8B26_004251, CPC735_019920), as in step 5 of reaction sequence 1.
13) From the product of step 11: D-Xylulose 5-phosphate <=> D-Ribulose 5-phosphate. Reaction R01529 (RPE1, CPC735_050170), as in step 4 of reaction sequence 1.
14) D-Ribulose 5-phosphate <=> D-Ribulose 1,5-bisphosphate. Reaction R01523. No gene is listed for this step.

[Reaction sequence 4 (genes listed for only part of it)]
1) Phosphoenolpyruvate <=> Oxaloacetate. Reaction R00345. No gene is listed for this step.
2) Oxaloacetate <=> L-Aspartate. L-Aspartate + 2-Oxoglutarate <=> Oxaloacetate + L-Glutamate (R00355, EC 2.6.1.1). Catalysed by aspartate aminotransferase, cytoplasmic: D8B26_002061 (9691519), AAT2 (9693332), CPC735_041480, CPC735_052740; aspartate aminotransferase, mitochondrial: AAT1 (9691234), CPC735_049890.
3) L-Aspartate <=> Oxaloacetate. Reaction R00355 (D8B26_002061, AAT2, CPC735_041480, CPC735_052740, AAT1, CPC735_049890), as in step 2 of reaction sequence 4.
4) Oxaloacetate <=> Phosphoenolpyruvate. ATP + Oxaloacetate <=> ADP + Phosphoenolpyruvate + CO2 (R00341, EC 4.1.1.49). Catalysed by phosphoenolpyruvate carboxykinase (ATP): PCK1 (9691380), CPC735_051350.

[Reaction sequence 5 (genes listed for only part of it)]
1) Nitrate <=> Nitrite. Nitrite + NAD+ + H2O <=> Nitrate + NADH + H+ (R00794, EC 1.7.1.1, 1.7.1.2). Catalysed by nitrate reductase (NAD(P)H): D8B26_004325 (9690642), CPC735_020560. Alternatively: Nitrite + NADP+ + H2O <=> Nitrate + NADPH + H+ (R00796, EC 1.7.1.2, 1.7.1.3). Catalysed by nitrate reductase (NAD(P)H): D8B26_004325, CPC735_020560.
2) Nitrite <=> Ammonia. Reaction R00790 or R00787 or R00789. No gene is listed for this step.

[Further reactions]
- Acetyl-CoA <=> Malonyl-CoA. ATP + Acetyl-CoA + HCO3- <=> ADP + Orthophosphate + Malonyl-CoA (R00742, EC 6.4.1.2). Catalysed by acetyl-CoA carboxylase / biotin carboxylase 1: ACC1 (9691727), CPC735_054820.
- 3-Hydroxypropionyl-CoA <=> Propenoyl-CoA. 3-Hydroxypropionyl-CoA <=> Propenoyl-CoA + H2O (R03045, EC 4.2.1.17). Catalysed by enoyl-CoA hydratase: D8B26_003707 (9697352), CPC735_073950.
- Succinate <=> Fumarate. Quinone + Succinate <=> Hydroquinone + Fumarate (R02164, EC 1.3.5.1). Catalysed by succinate dehydrogenase (ubiquinone) flavoprotein subunit: SDH1_2 (9695380), SDH1_1 (9696360), CPC735_030760, CPC735_039850; succinate dehydrogenase (ubiquinone) iron-sulfur subunit: SDH2 (9694728), CPC735_024240; succinate dehydrogenase (ubiquinone) cytochrome b560 subunit: D8B26_002785 (90964934), D8B26_006154 (9695383), CPC735_030790; succinate dehydrogenase (ubiquinone) membrane anchor subunit: SDH4 (9694473), CPC735_010220.
- Fumarate <=> (S)-Malate. (S)-Malate <=> Fumarate + H2O (R01082, EC 4.2.1.2). Catalysed by fumarate hydratase, class II: FUM1 (9694792), CPC735_024880.
- Crotonoyl-CoA <=> (S)-3-Hydroxybutanoyl-CoA. (S)-3-Hydroxybutanoyl-CoA <=> Crotonoyl-CoA + H2O (R03026, EC 4.2.1.17). Catalysed by enoyl-CoA hydratase: D8B26_003707, CPC735_073950.
- Acetoacetyl-CoA <=> Acetyl-CoA. 2 Acetyl-CoA <=> CoA + Acetoacetyl-CoA (R00238, EC 2.3.1.9). Catalysed by acetyl-CoA C-acetyltransferase: ERG10 (9696294), D8B26_000603 (9696518), CPC735_035840, CPC735_039190.
- Pyruvate <=> Oxaloacetate. ATP + Pyruvate + HCO3- <=> ADP + Orthophosphate + Oxaloacetate (R00344, EC 6.4.1.1). Catalysed by pyruvate carboxylase: PYC1 (9692931), CPC735_019190.
- Oxaloacetate <=> (S)-Malate. (S)-Malate + NAD+ <=> Oxaloacetate + NADH + H+ (R00342, EC 1.1.1.37). Catalysed by malate dehydrogenase: MDH1 (9693139), D8B26_000791 (9696685), CPC735_037510, CPC735_066110.
- 2-Oxoglutarate <=> Isocitrate. Isocitrate + NADP+ <=> 2-Oxoglutarate + CO2 + NADPH + H+ (R00267, EC 1.1.1.42). Catalysed by isocitrate dehydrogenase: IDP1 (9693469), CPC735_042850.
- Isocitrate <=> cis-Aconitate. Isocitrate <=> cis-Aconitate + H2O (R01900, EC 4.2.1.3). Catalysed by aconitate hydratase: ACO1 (9691003), CPC735_047580.
- cis-Aconitate <=> Citrate. Citrate <=> cis-Aconitate + H2O (R01325, EC 4.2.1.3). Catalysed by aconitate hydratase: ACO1, CPC735_047580.
- Citrate <=> Acetyl-CoA. ATP + Citrate + CoA <=> ADP + Orthophosphate + Acetyl-CoA + Oxaloacetate (R00352, EC 2.3.3.8). Catalysed by ATP citrate (pro-S)-lyase: ACL2 (9694651), ACL1 (9694652), CPC735_023470, CPC735_023480.
- 2-Oxoglutarate + Acetyl-CoA <=> (R)-2-Hydroxybutane-1,2,4-tricarboxylate. Acetyl-CoA + H2O + 2-Oxoglutarate <=> (R)-2-Hydroxybutane-1,2,4-tricarboxylate + CoA (R00271, EC 2.3.3.14). Catalysed by homocitrate synthase: LYS1_2 (9692533), CPC735_015150.
- (R)-2-Hydroxybutane-1,2,4-tricarboxylate <=> (Z)-But-1-ene-1,2,4-tricarboxylate. (R)-2-Hydroxybutane-1,2,4-tricarboxylate <=> (Z)-But-1-ene-1,2,4-tricarboxylate + H2O (R03444, EC 4.2.1.-). Catalysed by homoaconitase: ACO2 (9693824), CPC735_003650.
- (Z)-But-1-ene-1,2,4-tricarboxylate <=> Homoisocitrate. Homoisocitrate <=> (Z)-But-1-ene-1,2,4-tricarboxylate + H2O (R04371, EC 4.2.1.36). Catalysed by homoaconitate hydratase: LYS4 (9696652), CPC735_037180.
- Homoisocitrate <=> 2-Oxoadipate. Homoisocitrate + NAD+ <=> 2-Oxoadipate + CO2 + NADH + H+ (R01934, EC 1.1.1.87). Catalysed by homoisocitrate dehydrogenase: LYS12 (9690651), CPC735_020650.
- Oxaloacetate + Acetyl-CoA <=> Citrate. Citrate + CoA <=> Acetyl-CoA + H2O + Oxaloacetate (R00351, EC 2.3.3.1, 2.3.3.5). Catalysed by citrate synthase: CIT1 (9695124), CPC735_012380, CPC735_028200; 2-methylcitrate synthase: D8B26_007180 (9697560).
- Isocitrate <=> Oxalosuccinate. Isocitrate + NADP+ <=> Oxalosuccinate + NADPH + H+ (R01899, EC 1.1.1.42). Catalysed by isocitrate dehydrogenase: IDP1, CPC735_042850.
- Oxalosuccinate <=> 2-Oxoglutarate. Oxalosuccinate <=> 2-Oxoglutarate + CO2 (R00268, EC 1.1.1.42). Catalysed by isocitrate dehydrogenase: IDP1, CPC735_042850.
- 2-Oxoglutarate <=> L-Glutamate. L-Glutamate + NADP+ + H2O <=> 2-Oxoglutarate + Ammonia + NADPH + H+ (R00248, EC 1.4.1.4). Catalysed by glutamate dehydrogenase (NADP+): D8B26_003522 (9693768), CPC735_003090.
- 5-Oxopentanoate <=> Glutarate. 5-Oxopentanoate + NAD+ + H2O <=> Glutarate + NADH + H+ (R02401, EC 1.2.1.20). Catalysed by succinate-semialdehyde dehydrogenase / glutarate-semialdehyde dehydrogenase: UGA2 (9696111), D8B26_003968 (9697121), CPC735_063440, CPC735_071640.
- Glutaryl-CoA <=> Crotonoyl-CoA. Glutaryl-CoA + Electron-transferring flavoprotein <=> Crotonoyl-CoA + Reduced electron-transferring flavoprotein + CO2 (R02488, EC 1.3.8.6). Catalysed by glutaryl-CoA dehydrogenase: D8B26_005335 (9691972), CPC735_057270.
- Glycine <=> L-Serine. 5,10-Methylenetetrahydrofolate + Glycine + H2O <=> Tetrahydrofolate + L-Serine (R00945, EC 2.1.2.1). Catalysed by glycine hydroxymethyltransferase: SHM1_1 (90964832), SHM2 (9690871), SHM1_2 (9691664), CPC735_046260, CPC735_054190.
- L-Serine <=> Hydroxypyruvate. L-Serine + Glyoxylate <=> Hydroxypyruvate + Glycine (R00588, EC 2.6.1.45). Catalysed by alanine-glyoxylate transaminase / serine-glyoxylate transaminase / serine-pyruvate transaminase: D8B26_006788 (9695761), CPC735_034570.
- Hydroxypyruvate <=> D-Glycerate. D-Glycerate + NAD+ <=> Hydroxypyruvate + NADH + H+ (R01388, EC 1.1.1.26). Catalysed by glyoxylate reductase: CPC735_009730, CPC735_048650.
- D-Glycerate <=> 2-Phospho-D-glycerate. D-Glycerate + ATP <=> 2-Phospho-D-glycerate + ADP (R08572, EC 2.7.1.165). Catalysed by glycerate 2-kinase: D8B26_005443 (9691946), CPC735_057010.
- 2-Phospho-D-glycerate <=> Phosphoenolpyruvate. 2-Phospho-D-glycerate <=> Phosphoenolpyruvate + H2O (R00658, EC 4.2.1.11). Catalysed by enolase 1/2/3: D8B26_006962 (9692424), CPC735_001170.
- 5-Carboxy-2-pentenoyl-CoA <=> (3S)-3-Hydroxyadipyl-CoA. 5-Carboxy-2-pentenoyl-CoA + H2O <=> (3S)-3-Hydroxyadipyl-CoA (R06942, EC 4.2.1.17). Catalysed by enoyl-CoA hydratase: D8B26_003707, CPC735_073950.
- (3S)-3-Hydroxyadipyl-CoA <=> 3-Oxoadipyl-CoA. (3S)-3-Hydroxyadipyl-CoA + NAD+ <=> 3-Oxoadipyl-CoA + NADH + H+ (R06941, EC 1.1.1.157). Catalysed by 3-hydroxybutyryl-CoA dehydrogenase: D8B26_004696 (9696002), CPC735_062350.
- Pyruvate <=> L-Alanine. L-Alanine + 2-Oxoglutarate <=> Pyruvate + L-Glutamate (R00258, EC 2.6.1.2). Catalysed by alanine transaminase: D8B26_001907 (9691379), CPC735_051340.
- Acetate <=> Acetyl phosphate. ATP + Acetate <=> ADP + Acetyl phosphate (R00315, EC 2.7.2.1). Catalysed by acetate kinase: D8B26_003254 (9694005), CPC735_005490.
- Acetate <=> Acetyl-CoA. ATP + Acetate + CoA <=> AMP + Diphosphate + Acetyl-CoA (R00235, EC 6.2.1.1). Catalysed by acetyl-CoA synthetase: ACS1 (9691182), CPC735_049370.
- Formate + Tetrahydrofolate <=> 10-Formyltetrahydrofolate. Tetrahydrofolate + Formate + ATP <=> ADP + Orthophosphate + 10-Formyltetrahydrofolate (R00943, EC 6.3.4.3). Catalysed by methylenetetrahydrofolate dehydrogenase (NADP+) / methenyltetrahydrofolate cyclohydrolase / formyltetrahydrofolate synthetase: ADE3 (9693470), CPC735_042860.
- 10-Formyltetrahydrofolate <=> 5,10-Methenyltetrahydrofolate. 5,10-Methenyltetrahydrofolate + H2O <=> 10-Formyltetrahydrofolate + H+ (R01655, EC 3.5.4.9). Catalysed by methylenetetrahydrofolate dehydrogenase (NADP+) / methenyltetrahydrofolate cyclohydrolase / formyltetrahydrofolate synthetase: ADE3, CPC735_042860.
- 5,10-Methenyltetrahydrofolate <=> 5,10-Methylenetetrahydrofolate. 5,10-Methylenetetrahydrofolate + NADP+ <=> 5,10-Methenyltetrahydrofolate + NADPH (R01220, EC 1.5.1.5). Catalysed by methylenetetrahydrofolate dehydrogenase (NADP+) / methenyltetrahydrofolate cyclohydrolase / formyltetrahydrofolate synthetase: ADE3, CPC735_042860.
- (2R)-3-Sulfolactate <=> 3-Sulfopyruvate. (2R)-3-Sulfolactate + NAD+ <=> 3-Sulfopyruvate + NADH + H+ (R07136, EC 1.1.1.37). Catalysed by malate dehydrogenase: MDH1, D8B26_000791, CPC735_037510, CPC735_066110.
- L-Aspartate <=> 4-Phospho-L-aspartate. ATP + L-Aspartate <=> ADP + 4-Phospho-L-aspartate (R00480, EC 2.7.2.4). Catalysed by aspartate kinase: HOM3 (9695176), CPC735_028720.
- 4-Phospho-L-aspartate <=> L-Aspartate 4-semialdehyde. L-Aspartate 4-semialdehyde + Orthophosphate + NADP+ <=> 4-Phospho-L-aspartate + NADPH + H+ (R02291, EC 1.2.1.11). Catalysed by aspartate-semialdehyde dehydrogenase: D8B26_005234 (9692062), CPC735_058170.
- 3-Oxopropanoate <=> Acetyl-CoA. 3-Oxopropanoate + CoA + NAD+ <=> Acetyl-CoA + CO2 + NADH + H+ (R00705, EC 1.2.1.18, 1.2.1.27). Catalysed by malonate-semialdehyde dehydrogenase (acetylating) / methylmalonate-semialdehyde dehydrogenase: D8B26_005507 (9691887), CPC735_056420.
- 3-Oxopropanoate <=> Acetyl-CoA. 3-Oxopropanoate + CoA + NADP+ <=> Acetyl-CoA + CO2 + NADPH + H+ (R00706, EC 1.2.1.18). Catalysed by malonate-semialdehyde dehydrogenase (acetylating) / methylmalonate-semialdehyde dehydrogenase: D8B26_005507, CPC735_056420.
- Glycerone <=> Glycerone phosphate. ATP + Glycerone <=> ADP + Glycerone phosphate (R01011, EC 2.7.1.29). Catalysed by triose/dihydroxyacetone kinase / FAD-AMP lyase (cyclizing): D8B26_007687 (9692703), CPC735_016880.
- D-Fructose 6-phosphate <=> D-Fructose 1,6-bisphosphate. ATP + D-Fructose 6-phosphate <=> ADP + D-Fructose 1,6-bisphosphate (R00756, EC 2.7.1.11). Catalysed by 6-phosphofructokinase 1: PFK1 (9696160), CPC735_063930.
- (S)-Malate <=> Pyruvate + CO2. (S)-Malate + NADP+ <=> Pyruvate + CO2 + NADPH + H+ (R00216, EC 1.1.1.40). Catalysed by malate dehydrogenase (oxaloacetate-decarboxylating)(NADP+): D8B26_002253 (9691692), CPC735_054470.
- Catechol <=> cis,cis-Muconate. Catechol + Oxygen <=> cis,cis-Muconate (R00817, EC 1.13.11.1). Catalysed by catechol 1,2-dioxygenase: D8B26_001877 (9691355).
- 2-Methylcitrate <=> (Z)-But-2-ene-1,2,3-tricarboxylate. 2-Methylcitrate <=> (Z)-But-2-ene-1,2,3-tricarboxylate + H2O (R04424, EC 4.2.1.79). Catalysed by 2-methylcitrate dehydratase: D8B26_007200 (9697572), CPC735_012500.
- D-Galacturonate <=> L-Galactonate. L-Galactonate + NADP+ <=> D-Galacturonate + NADPH + H+ (R07676, EC 1.1.1.365). Catalysed by D-galacturonate reductase: GAR1_2 (9697318), CPC735_073610.
- Acetaldehyde <=> Acetate. Acetaldehyde + NAD+ + H2O <=> Acetate + NADH + H+ (R00710, EC 1.2.1.3). Catalysed by aldehyde dehydrogenase (NAD+): ALD5 (9694580), D8B26_002680 (9694689), ALD2 (9696152), CPC735_022760, CPC735_023850, CPC735_063850.
- Glycolate <=> Glyoxylate. Glycolate + Oxygen <=> Glyoxylate + Hydrogen peroxide (R00475, EC 1.1.3.15). Catalysed by (S)-2-hydroxy-acid oxidase: D8B26_002754 (9694445), CPC735_009940.
- Glycolate <=> Glyoxylate. Glycolate + NAD+ <=> Glyoxylate + NADH + H+ (R00717, EC 1.1.1.26). Catalysed by glyoxylate reductase: CPC735_009730, CPC735_048650.
- 3-Hydroxypropanoate <=> 3-Oxopropanoate. 3-Hydroxypropanoate + NAD+ <=> 3-Oxopropanoate + NADH + H+ (R01608, EC 1.1.1.59). Catalysed by 3-hydroxyisobutyrate/3-hydroxypropionate dehydrogenase: D8B26_004932 (9692323), D8B26_000925 (9696430), CPC735_040550, CPC735_060780.
- Succinate <=> Succinyl-CoA. ITP + Succinate + CoA <=> IDP + Orthophosphate + Succinyl-CoA (R00727, EC 6.2.1.4). Catalysed by succinyl-CoA synthetase alpha subunit: TCA8 (9694920), D8B26_005903 (9695612), CPC735_026160, CPC735_033080; succinyl-CoA synthetase beta subunit: TCA9 (9695972), CPC735_062050.
- Fumarate + Acetoacetate <=> 4-Fumarylacetoacetate. Acetoacetate + Fumarate <=> 4-Fumarylacetoacetate + H2O (R01364, EC 3.7.1.2). Catalysed by fumarylacetoacetase: D8B26_001865 (9691343), CPC735_050980.
- (S)-Malate <=> Glyoxylate. (S)-Malate + CoA <=> Acetyl-CoA + H2O + Glyoxylate (R00472, EC 2.3.3.9). Catalysed by malate synthase: D8B26_007173 (9697553), CPC735_012310.
- Pyruvate <=> Phosphoenolpyruvate. ATP + Pyruvate <=> ADP + Phosphoenolpyruvate (R00200, EC 2.7.1.40). Catalysed by pyruvate kinase: PYK1 (9690656), CPC735_020700.
- Pyruvate <=> Acetyl-CoA. Pyruvate + CoA + NAD+ <=> Acetyl-CoA + CO2 + NADH + H+ (R00209, EC 1.2.1.104). Catalysed by pyruvate dehydrogenase E1 component subunit alpha: PDA1 (9696447), CPC735_040720; pyruvate dehydrogenase E1 component subunit beta: PDB1 (9695905), CPC735_061380; dihydrolipoyl dehydrogenase: LPD1 (9693212), CPC735_066840; pyruvate dehydrogenase E2 component (dihydrolipoyllysine-residue acetyltransferase): LAT1 (9693135), CPC735_066070.
- Pyruvate + Succinate semialdehyde <=> 2,4-Dihydroxyhept-2-enedioate. Succinate semialdehyde + Pyruvate <=> 2,4-Dihydroxyhept-2-enedioate (R01647, EC 4.1.2.52). Catalysed by 4-hydroxy-2-oxoheptanedioate aldolase: D8B26_006667 (9695659), CPC735_033550.
- Succinate semialdehyde <=> Succinate. Succinate semialdehyde + NAD+ + H2O <=> Succinate + NADH + H+ (R00713, EC 1.2.1.16). Catalysed by succinate-semialdehyde dehydrogenase / glutarate-semialdehyde dehydrogenase: UGA2, D8B26_003968, CPC735_063440, CPC735_071640.
- Succinate semialdehyde <=> Succinate. Succinate semialdehyde + NADP+ + H2O <=> Succinate + NADPH + H+ (R00714, EC 1.2.1.16, 1.2.1.79). Catalysed by succinate-semialdehyde dehydrogenase / glutarate-semialdehyde dehydrogenase: UGA2, D8B26_003968, CPC735_063440, CPC735_071640.
- (S)-3-Hydroxybutanoyl-CoA <=> Acetoacetyl-CoA. (S)-3-Hydroxybutanoyl-CoA + NADP+ <=> Acetoacetyl-CoA + NADPH + H+ (R01976, EC 1.1.1.157). Catalysed by 3-hydroxybutyryl-CoA dehydrogenase: D8B26_004696, CPC735_062350.
- 4-Methylcatechol <=> 3-Methyl-cis,cis-hexadienedioate. 4-Methylcatechol + Oxygen <=> 3-Methyl-cis,cis-hexadienedioate (R05299, EC 1.13.11.1). Catalysed by catechol 1,2-dioxygenase: D8B26_001877.
- L-Glutamate <=> L-Glutamine. 2 L-Glutamate + NAD+ <=> L-Glutamine + 2-Oxoglutarate + NADH + H+ (R00093, EC 1.4.1.14). Catalysed by glutamate synthase (NADH): GLT1 (9696482), CPC735_041070.
- L-Glutamate <=> 2-Oxoglutarate. L-Glutamate + NAD+ + H2O <=> 2-Oxoglutarate + Ammonia + NADH + H+ (R00243, EC 1.4.1.2). Catalysed by glutamate dehydrogenase: GDH2_1 (9691617), CPC735_053720.
- 2-Oxoglutarate <=> Succinyl-CoA. 2-Oxoglutarate + CoA + NAD+ <=> Succinyl-CoA + CO2 + NADH + H+ (R08549, EC 1.2.1.105). Catalysed by 2-oxoglutarate dehydrogenase E1 component: KGD1 (9691122), CPC735_048770; dihydrolipoyl dehydrogenase: LPD1, CPC735_066840; 2-oxoglutarate dehydrogenase E2 component (dihydrolipoamide succinyltransferase): KGD2 (9696492), CPC735_038230.
- L-Glutamate <=> 4-Aminobutanoate. L-Glutamate <=> 4-Aminobutanoate + CO2 (R00261, EC 4.1.1.15). Catalysed by glutamate decarboxylase: D8B26_003295 (9693970), D8B26_000637 (9696550), D8B26_007103 (9697493), CPC735_005140, CPC735_011710, CPC735_036160.
- 4-Aminobutanoate <=> Succinate semialdehyde. 4-Aminobutanoate + 2-Oxoglutarate <=> Succinate semialdehyde + L-Glutamate (R01648, EC 2.6.1.19). Catalysed by 4-aminobutyrate aminotransferase / (S)-3-amino-2-methylpropionate transaminase: UGA1 (9694882), CPC735_025780.
- L-Glutamate <=> L-Glutamyl-tRNA(Glu). tRNA(Glu) + L-Glutamate + ATP <=> L-Glutamyl-tRNA(Glu) + Diphosphate + AMP (R05578, EC 6.1.1.17). Catalysed by glutamyl-tRNA synthetase: MSE1 (9692873), D8B26_003271 (9693992), CPC735_005360, CPC735_018610.
- (S)-4-Amino-5-oxopentanoate <=> 5-Aminolevulinate. 5-Aminolevulinate <=> (S)-4-Amino-5-oxopentanoate (R02272, EC 5.4.3.8). Catalysed by glutamate-1-semialdehyde 2,1-aminomutase: D8B26_001271 (9690804), CPC735_045590.

This pathway is Microbial metabolism in diverse environments - Coccidioides posadasii.
KEGG pathway cpw01120
Class: Pathway map
